One subsystem of Path2Models BMID000000140343, a genome-scale metabolic model of Haemophilus influenzae (strain PittGG): 5 reactions and 4 genes.
The model assigns no subsystems; reactions are grouped by the KEGG pathway of their KEGG reaction, so a group may be only a fragment of its pathway. Arrows are two-way because the pipeline did not curate directions.

- 2-oxoglutarate + L-phenylalanine ⇌ keto-phenylpyruvate + L-glutamate in the intracellular. L-Phenylalanine:2-oxoglutarate aminotransferase (EC 2.6.1.1, 2.6.1.24, 2.6.1.42, 2.6.1.5, 2.6.1.57, 2.6.1.58, 2.6.1.60, 2.6.1.7, 2.6.1.9), encoded by CGSHiGG_05595 or CGSHiGG_10005 or MetaCyc_GJA4_1730_MONOMER or MetaCyc_GJA4_1605_MONOMER.
- H2O + NAD(+) + L-phenylalanine ⇌ H(+) + NADH(2-) + NH4(+) + keto-phenylpyruvate in the intracellular. L-phenylalanine:NAD+ oxidoreductase (deaminating) (EC 1.4.1.20, 1.4.1.9), encoded by CGSHiGG_05595 or CGSHiGG_10005.
- H(+) + NADH(2-) + acetyl-CoA(4-) ⇌ CoA + acetaldehyde + NAD(+) in the intracellular. acetaldehyde:NAD+ oxidoreductase (CoA-acetylating) (EC 1.2.1.10), no gene assigned.
- H2O + dioxygen + L-phenylalanine ⇌ NH4(+) + keto-phenylpyruvate + hydrogen peroxide in the intracellular. L-Phenylalanine:oxygen oxidoreductase (deaminating) (EC 1.4.3.2), encoded by CGSHiGG_05595 or CGSHiGG_10005.
- pyruvate + L-phenylalanine ⇌ keto-phenylpyruvate + L-alanine zwitterion in the intracellular. L-phenylalanine:pyruvate aminotransferase (EC 2.6.1.58), encoded by CGSHiGG_05595 or CGSHiGG_10005.

Subsystem: Phenylalanine metabolism